Pathway: Biosynthesis of cofactors - Halobacterium sp. BOL4-2
KEGG pathway habo01240
Organism: Halobacterium sp. BOL4-2 (Prokaryotes > Archaea > Methanobacteriota > Halobacterium)
The steps and any description are KEGG's general ones. This genome's genes are matched to them by orthology.
Only part of this genome's gene assignments is listed here.
Class: Pathway map

Coenzyme A biosynthesis, archaea, 2-oxoisovalerate => 4-phosphopantoate => CoA (module M00914, complete in this genome):
1) 3-Methyl-2-oxobutanoic acid => 2-Dehydropantoate. 5,10-Methylenetetrahydrofolate + 3-Methyl-2-oxobutanoic acid + H2O <=> Tetrahydrofolate + 2-Dehydropantoate (R01226, EC 2.1.2.11). Catalysed by 3-methyl-2-oxobutanoate hydroxymethyltransferase: panB (JRZ79_05765).
2) 2-Dehydropantoate => (R)-Pantoate. (R)-Pantoate + NADP+ <=> 2-Dehydropantoate + NADPH + H+ (R02472, EC 1.1.1.169). Catalysed by 2-dehydropantoate 2-reductase: JRZ79_02790.
3) (R)-Pantoate => (R)-4-Phosphopantoate. ATP + (R)-Pantoate <=> ADP + (R)-4-Phosphopantoate (R09378, EC 2.7.1.169). Catalysed by pantoate kinase: JRZ79_00930.
4) (R)-4-Phosphopantoate => D-4'-Phosphopantothenate. ATP + (R)-4-Phosphopantoate + beta-Alanine <=> AMP + Diphosphate + D-4'-Phosphopantothenate (R09379, EC 6.3.2.36). Catalysed by 4-phosphopantoate---beta-alanine ligase: JRZ79_00925.
5) D-4'-Phosphopantothenate => (R)-4'-Phosphopantothenoyl-L-cysteine. CTP + D-4'-Phosphopantothenate + L-Cysteine <=> CMP + Diphosphate + (R)-4'-Phosphopantothenoyl-L-cysteine (R04231, EC 6.3.2.5). Catalysed by phosphopantothenoylcysteine decarboxylase / phosphopantothenate---cysteine ligase: coaBC (JRZ79_02165).
6) (R)-4'-Phosphopantothenoyl-L-cysteine => Pantetheine 4'-phosphate. (R)-4'-Phosphopantothenoyl-L-cysteine <=> Pantetheine 4'-phosphate + CO2 (R03269, EC 4.1.1.36). Catalysed by phosphopantothenoylcysteine decarboxylase / phosphopantothenate---cysteine ligase: coaBC.
7) Pantetheine 4'-phosphate => Dephospho-CoA. ATP + Pantetheine 4'-phosphate <=> Diphosphate + Dephospho-CoA (R03035, EC 2.7.7.3). Catalysed by pantetheine-phosphate adenylyltransferase: JRZ79_05435.
8) Dephospho-CoA => CoA. GTP + Dephospho-CoA <=> GDP + CoA (R12608, EC 2.7.1.237). Catalysed by GTP-dependent dephospho-CoA kinase: JRZ79_07970.

De novo pyrimidine biosynthesis, glutamine (+ PRPP) => UMP (module M00051, complete in this genome):
1) L-Glutamine => Carbamoyl phosphate. 2 ATP + L-Glutamine + HCO3- + H2O <=> 2 ADP + Orthophosphate + L-Glutamate + Carbamoyl phosphate (R00575, EC 6.3.5.5). Catalysed by carbamoyl-phosphate synthase large subunit: carB (JRZ79_07050); carbamoyl-phosphate synthase small subunit: carA (JRZ79_07055).
2) Carbamoyl phosphate => N-Carbamoyl-L-aspartate. Carbamoyl phosphate + L-Aspartate <=> Orthophosphate + N-Carbamoyl-L-aspartate (R01397, EC 2.1.3.2). Catalysed by aspartate carbamoyltransferase catalytic subunit: pyrB (JRZ79_12195); aspartate carbamoyltransferase regulatory subunit: pyrI (JRZ79_12200).
3) N-Carbamoyl-L-aspartate => (S)-Dihydroorotate. (S)-Dihydroorotate + H2O <=> N-Carbamoyl-L-aspartate (R01993, EC 3.5.2.3). Catalysed by dihydroorotase: JRZ79_09980.
4) (S)-Dihydroorotate => Orotate. (S)-Dihydroorotate + Quinone <=> Orotate + Hydroquinone (R01868, EC 1.3.5.2). Catalysed by dihydroorotate dehydrogenase: JRZ79_09840.
5) Orotate + 5-Phospho-alpha-D-ribose 1-diphosphate => Orotidine 5'-phosphate. Orotidine 5'-phosphate + Diphosphate <=> Orotate + 5-Phospho-alpha-D-ribose 1-diphosphate (R01870, EC 2.4.2.10). Catalysed by orotate phosphoribosyltransferase: pyrE (JRZ79_08240).
6) Orotidine 5'-phosphate => UMP. Orotidine 5'-phosphate <=> UMP + CO2 (R00965, EC 4.1.1.23). Catalysed by orotidine-5'-phosphate decarboxylase: pyrF (JRZ79_06495).

F420 biosynthesis, archaea (module M00378, complete in this genome):
1) 5-Amino-6-(1-D-ribitylamino)uracil => 5-Amino-5-(4-hydroxybenzyl)-6-(D-ribitylimino)-5,6-dihydrouracil. 5-Amino-6-(1-D-ribitylamino)uracil + L-Tyrosine + S-Adenosyl-L-methionine <=> 5-Amino-5-(4-hydroxybenzyl)-6-(D-ribitylimino)-5,6-dihydrouracil + Iminoglycine + L-Methionine + 5'-Deoxyadenosine (R12161, EC 2.5.1.147). Catalysed by 5-amino-6-(D-ribitylamino)uracil---L-tyrosine 4-hydroxyphenyl transferase: cofH (JRZ79_07540).
2) 5-Amino-5-(4-hydroxybenzyl)-6-(D-ribitylimino)-5,6-dihydrouracil => 7,8-Didemethyl-8-hydroxy-5-deazariboflavin. 5-Amino-5-(4-hydroxybenzyl)-6-(D-ribitylimino)-5,6-dihydrouracil + S-Adenosyl-L-methionine <=> 7,8-Didemethyl-8-hydroxy-5-deazariboflavin + Ammonia + L-Methionine + 5'-Deoxyadenosine (R12162, EC 4.3.1.32). Catalysed by 7,8-didemethyl-8-hydroxy-5-deazariboflavin synthase: cofG (JRZ79_07535).
3) New starting compound: (2S)-2-Phospholactate => (2S)-Lactyl-2-diphospho-5'-guanosine. (2S)-2-Phospholactate + GTP <=> (2S)-Lactyl-2-diphospho-5'-guanosine + Diphosphate (R09397, EC 2.7.7.68). Catalysed by 2-phospho-L-lactate/phosphoenolpyruvate guanylyltransferase: cofC (JRZ79_07530).
4) (2S)-Lactyl-2-diphospho-5'-guanosine + 7,8-Didemethyl-8-hydroxy-5-deazariboflavin => Coenzyme F420-0. 7,8-Didemethyl-8-hydroxy-5-deazariboflavin + (2S)-Lactyl-2-diphospho-5'-guanosine <=> Coenzyme F420-0 + GMP (R09398, EC 2.7.8.28). Catalysed by LPPG:FO 2-phospho-L-lactate transferase: cofD (JRZ79_05575).
5) Coenzyme F420-0 => Coenzyme F420-1. Coenzyme F420-0 + GTP + L-Glutamate <=> Coenzyme F420-1 + GDP + Orthophosphate (R09399, EC 6.3.2.31). Catalysed by coenzyme F420-0:L-glutamate ligase / coenzyme F420-1:gamma-L-glutamate ligase: JRZ79_10375.
6) Coenzyme F420-1 => Coenzyme F420. Coenzyme F420-1 + GTP + L-Glutamate <=> Coenzyme F420 + GDP + Orthophosphate (R09400, EC 6.3.2.34). Catalysed by coenzyme F420-0:L-glutamate ligase / coenzyme F420-1:gamma-L-glutamate ligase: JRZ79_10375.

Pyrimidine ribonucleotide biosynthesis, UMP => UDP/UTP,CDP/CTP (module M00052, complete in this genome):
1) UMP <=> UDP. ATP + UMP <=> ADP + UDP (R00158, EC 2.7.4.22). Catalysed by uridylate kinase: pyrH (JRZ79_07840).
2) UDP <=> UTP. ATP + UDP <=> ADP + UTP (R00156, EC 2.7.4.6). Catalysed by nucleoside-diphosphate kinase: ndk (JRZ79_04515).
3) UTP => CTP. ATP + UTP + Ammonia <=> ADP + Orthophosphate + CTP (R00571, EC 6.3.4.2). Catalysed by CTP synthase: JRZ79_07110. Alternatively: ATP + UTP + L-Glutamine + H2O <=> ADP + Orthophosphate + CTP + L-Glutamate (R00573, EC 6.3.4.2). Catalysed by CTP synthase: JRZ79_07110.
4) CTP <=> CDP. ATP + CDP <=> ADP + CTP (R00570, EC 2.7.4.6). Catalysed by nucleoside-diphosphate kinase: ndk.

Molybdenum cofactor biosynthesis, GTP => molybdenum cofactor (module M00880, complete in this genome):
1) GTP => (8S)-3',8-Cyclo-7,8-dihydroguanosine 5'-triphosphate. GTP + S-Adenosyl-L-methionine + Reduced acceptor <=> (8S)-3',8-Cyclo-7,8-dihydroguanosine 5'-triphosphate + 5'-Deoxyadenosine + L-Methionine + Acceptor (R09394, EC 4.1.99.22). Catalysed by GTP 3',8-cyclase: moaA (JRZ79_00285).
2) (8S)-3',8-Cyclo-7,8-dihydroguanosine 5'-triphosphate => Precursor Z. (8S)-3',8-Cyclo-7,8-dihydroguanosine 5'-triphosphate + H2O <=> Precursor Z + Diphosphate (R11372, EC 4.6.1.17). Catalysed by cyclic pyranopterin monophosphate synthase: moaC (JRZ79_04970).
3) Precursor Z => Molybdopterin. Precursor Z + 2 Thiocarboxy-[sulfur-carrier protein] <=> Molybdopterin + 2 Sulfur-carrier protein (R09395, EC 2.8.1.12). Catalysed by molybdopterin synthase catalytic subunit: JRZ79_00275.
4) Molybdopterin => Adenylated molybdopterin. ATP + Molybdopterin <=> Diphosphate + Adenylated molybdopterin (R09726, EC 2.7.7.75). Catalysed by molybdopterin adenylyltransferase: JRZ79_07085.
5) Adenylated molybdopterin => Molybdoenzyme molybdenum cofactor. Adenylated molybdopterin + Molybdate <=> Molybdoenzyme molybdenum cofactor + AMP + H2O (R09735, EC 2.10.1.1). Catalysed by molybdopterin molybdotransferase: JRZ79_00290, JRZ79_00295.

Thiamine biosynthesis, archaea, AIR (+ NAD+) => TMP/TPP (module M00896, complete in this genome):
1) Glycine + NAD+ => ADP-5-ethyl-4-methylthiazole-2-carboxylate. NAD+ + Glycine + Hydrogen sulfide <=> Nicotinamide + ADP-5-ethyl-4-methylthiazole-2-carboxylate + 3 H2O (R12026, EC 2.4.2.59). Catalysed by sulfide-dependent adenosine diphosphate thiazole synthase: JRZ79_10305.
2) ADP-5-ethyl-4-methylthiazole-2-carboxylate => 2-(2-Carboxy-4-methylthiazol-5-yl)ethyl phosphate. Reaction R10711.
3) New starting compound: Aminoimidazole ribotide => 4-Amino-2-methyl-5-(phosphooxymethyl)pyrimidine. Aminoimidazole ribotide + S-Adenosyl-L-methionine <=> 4-Amino-2-methyl-5-(phosphooxymethyl)pyrimidine + 5'-Deoxyadenosine + L-Methionine + Formate + CO (R03472, EC 4.1.99.17). Catalysed by phosphomethylpyrimidine synthase: thiC (JRZ79_02730).
4) 4-Amino-2-methyl-5-(phosphooxymethyl)pyrimidine => 4-Amino-5-hydroxymethyl-2-methylpyrimidine diphosphate. ATP + 4-Amino-2-methyl-5-(phosphooxymethyl)pyrimidine <=> ADP + 4-Amino-5-hydroxymethyl-2-methylpyrimidine diphosphate (R04509, EC 2.7.4.7). Catalysed by hydroxymethylpyrimidine kinase / phosphomethylpyrimidine kinase / thiamine-phosphate diphosphorylase: thiD (JRZ79_10300).
5) 4-Amino-5-hydroxymethyl-2-methylpyrimidine diphosphate + 2-(2-Carboxy-4-methylthiazol-5-yl)ethyl phosphate => Thiamin monophosphate. 4-Amino-5-hydroxymethyl-2-methylpyrimidine diphosphate + 2-(2-Carboxy-4-methylthiazol-5-yl)ethyl phosphate <=> Thiamin monophosphate + Diphosphate + CO2 (R10712, EC 2.5.1.3). Catalysed by hydroxymethylpyrimidine kinase / phosphomethylpyrimidine kinase / thiamine-phosphate diphosphorylase: thiD.
6) Thiamin monophosphate => Thiamin diphosphate. ATP + Thiamin monophosphate <=> ADP + Thiamin diphosphate (R00617, EC 2.7.4.16). Catalysed by thiamine-monophosphate kinase: thiL (JRZ79_07825).

Adenine ribonucleotide biosynthesis, IMP => ADP,ATP (module M00049, complete in this genome):
1) IMP => N6-(1,2-Dicarboxyethyl)-AMP. GTP + IMP + L-Aspartate <=> GDP + Orthophosphate + N6-(1,2-Dicarboxyethyl)-AMP (R01135, EC 6.3.4.4). Catalysed by adenylosuccinate synthase: JRZ79_04180.
2) N6-(1,2-Dicarboxyethyl)-AMP => AMP. N6-(1,2-Dicarboxyethyl)-AMP <=> Fumarate + AMP (R01083, EC 4.3.2.2). Catalysed by adenylosuccinate lyase: purB (JRZ79_01530).
3) AMP => ADP. ATP + AMP <=> 2 ADP (R00127, EC 2.7.4.3). Catalysed by adenylate kinase: JRZ79_06715; adenylate kinase: JRZ79_03970.
4) ADP => ATP. ATP + NDP <=> ADP + Nucleoside triphosphate (R00331, EC 2.7.4.6). Catalysed by nucleoside-diphosphate kinase: ndk.

Heme biosynthesis, archaea, siroheme => heme (module M00847, complete in this genome):
1) Siroheme => 12,18-Didecarboxysiroheme. Siroheme <=> 12,18-Didecarboxysiroheme + 2 CO2 (R12000, EC 4.1.1.111). Catalysed by siroheme decarboxylase: JRZ79_06915, JRZ79_07435.
2) 12,18-Didecarboxysiroheme => Fe-coproporphyrin III. Reaction R12001.
3) Fe-coproporphyrin III => Heme. Fe-coproporphyrin III + 2 S-Adenosyl-L-methionine <=> Heme + 2 CO2 + 2 5'-Deoxyadenosine + 2 L-Methionine (R12002, EC 1.3.98.6). Catalysed by AdoMet-dependent heme synthase: JRZ79_04625. Alternatively: Fe-coproporphyrin III + 2 Hydrogen peroxide <=> Heme + 2 CO2 + 4 H2O (R11522, EC 1.3.98.5). Catalysed by hydrogen peroxide-dependent heme synthase: JRZ79_07860.

Cobalamin biosynthesis, anaerobic, uroporphyrinogen III => sirohydrochlorin => cobyrinate a,c-diamide (module M00924, partly present):
1) Uroporphyrinogen III => Precorrin 2. 2 S-Adenosyl-L-methionine + Uroporphyrinogen III <=> 2 S-Adenosyl-L-homocysteine + Precorrin 2 (R03194, EC 2.1.1.107). Catalysed by uroporphyrin-III C-methyltransferase: cobA (JRZ79_09155).
2) Precorrin 2 => Sirohydrochlorin. Precorrin 2 + NAD+ <=> Sirohydrochlorin + NADH + H+ (R03947, EC 1.3.1.76). Catalysed by precorrin-2 dehydrogenase: JRZ79_06910.
3) Sirohydrochlorin => Cobalt-sirohydrochlorin. Sirohydrochlorin + Cobalt ion <=> Cobalt-sirohydrochlorin + 2 H+ (R05807, EC 4.99.1.3). Catalysed by sirohydrochlorin cobaltochelatase: JRZ79_04200, JRZ79_06100.
4) Cobalt-sirohydrochlorin => Cobalt-factor III. Cobalt-sirohydrochlorin + S-Adenosyl-L-methionine <=> Cobalt-factor III + S-Adenosyl-L-homocysteine (R05808, EC 2.1.1.151). Catalysed by precorrin-2/cobalt-factor-2 C20-methyltransferase: JRZ79_06065.
5) Cobalt-factor III => Cobalt-precorrin 4. S-Adenosyl-L-methionine + Cobalt-factor III + Reduced acceptor <=> S-Adenosyl-L-homocysteine + Cobalt-precorrin 4 + Acceptor (R11580, EC 2.1.1.272). Catalysed by precorrin-3B C17-methyltransferase / cobalt-factor III methyltransferase: JRZ79_06080, cobJ (JRZ79_06085).
6) Cobalt-precorrin 4 => Cobalt-precorrin 5A. Cobalt-precorrin 4 + S-Adenosyl-L-methionine <=> Cobalt-precorrin 5A + S-Adenosyl-L-homocysteine (R05810, EC 2.1.1.271). Catalysed by precorrin-4/cobalt-precorrin-4 C11-methyltransferase: JRZ79_06070.
7) Cobalt-precorrin 5A => Cobalt-precorrin 5B. Cobalt-precorrin 5A + H2O <=> Cobalt-precorrin 5B + Acetaldehyde (R07772, EC 3.7.1.12). Catalysed by cobalt-precorrin 5A hydrolase: cbiG (JRZ79_06075).
8) Cobalt-precorrin 5B => Cobalt-precorrin 6. Reaction R07773.
9) Cobalt-precorrin 6 => Cobalt-dihydro-precorrin 6. Reaction R05812.
10) Cobalt-dihydro-precorrin 6 => Cobalt-precorrin 7. Cobalt-dihydro-precorrin 6 + S-Adenosyl-L-methionine <=> Cobalt-precorrin 7 + S-Adenosyl-L-homocysteine + CO2 (R07774, EC 2.1.1.196). Catalysed by cobalt-precorrin-6B (C15)-methyltransferase: cbiT (JRZ79_06060).
11) Cobalt-precorrin 7 => Cobalt-precorrin 8. Cobalt-precorrin 7 + S-Adenosyl-L-methionine <=> Cobalt-precorrin 8 + S-Adenosyl-L-homocysteine (R07775, EC 2.1.1.289). Catalysed by cobalt-precorrin-7 (C5)-methyltransferase: JRZ79_06130.
12) Cobalt-precorrin 8 <=> Cobyrinate (R05814, EC 5.4.99.60). Catalysed by precorrin-8X/cobalt-precorrin-8 methylmutase: JRZ79_06125.
13) Cobyrinate => Cob(II)yrinate a,c diamide. Cobyrinate + 2 L-Glutamine + 2 ATP + 2 H2O <=> Cob(II)yrinate a,c diamide + 2 L-Glutamate + 2 ADP + 2 Orthophosphate (R05815, EC 6.3.5.11). Catalysed by cobyrinic acid a,c-diamide synthase: JRZ79_06145.

Siroheme biosynthesis, glutamyl-tRNA => siroheme (module M00846, partly present):
1) L-Glutamyl-tRNA(Glu) => (S)-4-Amino-5-oxopentanoate. L-Glutamyl-tRNA(Glu) + NADPH + H+ <=> (S)-4-Amino-5-oxopentanoate + tRNA(Glu) + NADP+ (R04109, EC 1.2.1.70). Catalysed by glutamyl-tRNA reductase: hemA (JRZ79_06905).
2) (S)-4-Amino-5-oxopentanoate => 5-Aminolevulinate. 5-Aminolevulinate <=> (S)-4-Amino-5-oxopentanoate (R02272, EC 5.4.3.8). Catalysed by glutamate-1-semialdehyde 2,1-aminomutase: JRZ79_09135.
3) 5-Aminolevulinate => Porphobilinogen. 2 5-Aminolevulinate <=> Porphobilinogen + 2 H2O (R00036, EC 4.2.1.24). Catalysed by porphobilinogen synthase: hemB (JRZ79_09125).
4) Porphobilinogen => Hydroxymethylbilane. 4 Porphobilinogen + H2O <=> Hydroxymethylbilane + 4 Ammonia (R00084, EC 2.5.1.61). Catalysed by hydroxymethylbilane synthase: hemC (JRZ79_09150).
5) Hydroxymethylbilane => Uroporphyrinogen III. Hydroxymethylbilane <=> Uroporphyrinogen III + H2O (R03165, EC 4.2.1.75). Catalysed by uroporphyrinogen-III synthase: JRZ79_09160.
6) Uroporphyrinogen III => Precorrin 2. Reaction R03194 (cobA), as in step 1 of module M00924.
7) Precorrin 2 => Sirohydrochlorin. Reaction R03947 (JRZ79_06910), as in step 2 of module M00924.
8) Sirohydrochlorin => Siroheme. Reaction R02864.

Cobalamin biosynthesis, aerobic, uroporphyrinogen III => precorrin 2 => cobyrinate a,c-diamide (module M00925, partly present):
1) Uroporphyrinogen III => Precorrin 2. Reaction R03194 (cobA), as in step 1 of module M00924.
2) Precorrin 2 => Precorrin 3A. S-Adenosyl-L-methionine + Precorrin 2 <=> S-Adenosyl-L-homocysteine + Precorrin 3A + H+ (R03948, EC 2.1.1.130). Catalysed by precorrin-2/cobalt-factor-2 C20-methyltransferase: JRZ79_06065.
3) Precorrin 3A => Precorrin 3B. Reaction R05217.
4) Precorrin 3B => Precorrin 4. S-Adenosyl-L-methionine + Precorrin 3B <=> S-Adenosyl-L-homocysteine + Precorrin 4 (R05180, EC 2.1.1.131). Catalysed by precorrin-3B C17-methyltransferase / cobalt-factor III methyltransferase: JRZ79_06080, cobJ.
5) Precorrin 4 => Precorrin 5. S-Adenosyl-L-methionine + Precorrin 4 <=> S-Adenosyl-L-homocysteine + Precorrin 5 (R05181, EC 2.1.1.133). Catalysed by precorrin-4/cobalt-precorrin-4 C11-methyltransferase: JRZ79_06070.
6) Precorrin 5 => Precorrin 6X. Reaction R05219.
7) Precorrin 6X => Precorrin 6Y. Reaction R05150.
8) Precorrin 6Y => Precorrin 8X. Reaction R05149.
9) Precorrin 8X <=> Hydrogenobyrinate (R05177, EC 5.4.99.61). Catalysed by precorrin-8X/cobalt-precorrin-8 methylmutase: JRZ79_06125.
10) Hydrogenobyrinate => Hydrogenobyrinate a,c diamide. Hydrogenobyrinate + 2 L-Glutamine + 2 ATP + 2 H2O <=> Hydrogenobyrinate a,c diamide + 2 Orthophosphate + 2 L-Glutamate + 2 ADP (R05224, EC 6.3.5.9). Catalysed by cobyrinic acid a,c-diamide synthase: JRZ79_06145.
11) Hydrogenobyrinate a,c diamide => Cob(II)yrinate a,c diamide. Hydrogenobyrinate a,c diamide + Cobalt ion + ATP + H2O <=> Cob(II)yrinate a,c diamide + Orthophosphate + ADP + H+ (R05227, EC 6.6.1.2). Catalysed by cobaltochelatase CobN: cobN (JRZ79_06120).

Menaquinone biosynthesis, chorismate (+ polyprenyl-PP) => menaquinol (module M00116, partly present):
1) Chorismate <=> Isochorismate (R01717, EC 5.4.4.2). Catalysed by menaquinone-specific isochorismate synthase: JRZ79_04150.
2) Isochorismate => 2-Succinyl-5-enolpyruvyl-6-hydroxy-3-cyclohexene-1-carboxylate. Isochorismate + 2-Oxoglutarate <=> 2-Succinyl-5-enolpyruvyl-6-hydroxy-3-cyclohexene-1-carboxylate + CO2 (R08165, EC 2.2.1.9). Catalysed by 2-succinyl-5-enolpyruvyl-6-hydroxy-3-cyclohexene-1-carboxylate synthase: menD (JRZ79_04145).
3) 2-Succinyl-5-enolpyruvyl-6-hydroxy-3-cyclohexene-1-carboxylate => (1R,6R)-6-Hydroxy-2-succinylcyclohexa-2,4-diene-1-carboxylate. Reaction R08166.
4) (1R,6R)-6-Hydroxy-2-succinylcyclohexa-2,4-diene-1-carboxylate => 2-Succinylbenzoate. Reaction R04031.
5) 2-Succinylbenzoate => 2-Succinylbenzoyl-CoA. ATP + 2-Succinylbenzoate + CoA <=> AMP + Diphosphate + 2-Succinylbenzoyl-CoA (R04030, EC 6.2.1.26). Catalysed by o-succinylbenzoate---CoA ligase: JRZ79_04120.
6) 2-Succinylbenzoyl-CoA => 1,4-Dihydroxy-2-naphthoyl-CoA. 2-Succinylbenzoyl-CoA <=> 1,4-Dihydroxy-2-naphthoyl-CoA + H2O (R07263, EC 4.1.3.36). Catalysed by naphthoate synthase: JRZ79_04140.
7) 1,4-Dihydroxy-2-naphthoyl-CoA => 1,4-Dihydroxy-2-naphthoate. Reaction R07262.
8) 1,4-Dihydroxy-2-naphthoate + all-trans-Polyprenyl diphosphate => Demethylmenaquinol. all-trans-Polyprenyl diphosphate + 1,4-Dihydroxy-2-naphthoate <=> Demethylmenaquinol + Diphosphate + CO2 (R10757, EC 2.5.1.74). Catalysed by 1,4-dihydroxy-2-naphthoate polyprenyltransferase: JRZ79_04130.
9) Demethylmenaquinol => Menaquinol. Reaction R09736.

Cobalamin biosynthesis, cobyrinate a,c-diamide => cobalamin (module M00122, partly present):
1) Cob(II)yrinate a,c diamide => Adenosyl cobyrinate a,c diamide. 2 ATP + 2 Cob(II)yrinate a,c diamide + [Reduced NADPH---hemoprotein reductase] <=> 2 Triphosphate + 2 Adenosyl cobyrinate a,c diamide + [Oxidized NADPH---hemoprotein reductase] (R12184, EC 2.5.1.17). Catalysed by cob(I)alamin adenosyltransferase: JRZ79_06040; cob(I)alamin adenosyltransferase: JRZ79_06150.
2) Adenosyl cobyrinate a,c diamide => Adenosyl cobyrinate hexaamide. Adenosyl cobyrinate a,c diamide + 4 L-Glutamine + 4 ATP + 4 H2O <=> Adenosyl cobyrinate hexaamide + 4 L-Glutamate + 4 Orthophosphate + 4 ADP (R05225, EC 6.3.5.10). Catalysed by adenosylcobyric acid synthase: JRZ79_06155.
3) Adenosyl cobyrinate hexaamide => Adenosyl cobinamide. ATP + Adenosyl cobyrinate hexaamide + (R)-1-Aminopropan-2-ol <=> ADP + Orthophosphate + Adenosyl cobinamide (R07302, EC 6.3.1.10). Catalysed by adenosylcobinamide-phosphate synthase: JRZ79_06165.
4) Adenosyl cobinamide => Adenosyl cobinamide phosphate. Reaction R05221 or R06558.
Alternative to steps 3-4: Adenosyl cobyrinate hexaamide => Adenosyl cobinamide phosphate. Adenosyl cobyrinate hexaamide + D-1-Aminopropan-2-ol O-phosphate + ATP <=> Adenosyl cobinamide phosphate + ADP + Orthophosphate (R06529, EC 6.3.1.10). Catalysed by adenosylcobinamide-phosphate synthase: JRZ79_06165.
5) Adenosyl cobinamide phosphate => Adenosine-GDP-cobinamide. Reaction R05222.
6) New starting compound: Dimethylbenzimidazole => N1-(5-Phospho-alpha-D-ribosyl)-5,6-dimethylbenzimidazole. Reaction R04148.
7) N1-(5-Phospho-alpha-D-ribosyl)-5,6-dimethylbenzimidazole => alpha-Ribazole. Reaction R04594.
8) Adenosine-GDP-cobinamide + alpha-Ribazole => Cobamide coenzyme. Cobamide coenzyme + GMP <=> Adenosine-GDP-cobinamide + alpha-Ribazole (R05223, EC 2.7.8.26). Catalysed by adenosylcobinamide-GDP ribazoletransferase: cobS (JRZ79_06170).

Riboflavin biosynthesis, fungi, GTP => riboflavin/FMN/FAD (module M00911, partly present):
1) GTP => 2,5-Diamino-6-(5-phospho-D-ribosylamino)pyrimidin-4(3H)-one. Reaction R00425.
2) 2,5-Diamino-6-(5-phospho-D-ribosylamino)pyrimidin-4(3H)-one => 2,5-Diamino-6-(5-phospho-D-ribitylamino)pyrimidin-4(3H)-one. 2,5-Diamino-6-(5-phospho-D-ribosylamino)pyrimidin-4(3H)-one + NADH + H+ <=> 2,5-Diamino-6-(5-phospho-D-ribitylamino)pyrimidin-4(3H)-one + NAD+ (R09375, EC 1.1.1.302). Catalysed by 2,5-diamino-6-(ribosylamino)-4(3H)-pyrimidinone 5'-phosphate reductase: JRZ79_04905. Alternatively: 2,5-Diamino-6-(5-phospho-D-ribosylamino)pyrimidin-4(3H)-one + NADPH + H+ <=> 2,5-Diamino-6-(5-phospho-D-ribitylamino)pyrimidin-4(3H)-one + NADP+ (R09376, EC 1.1.1.302). Catalysed by 2,5-diamino-6-(ribosylamino)-4(3H)-pyrimidinone 5'-phosphate reductase: JRZ79_04905.
3) 2,5-Diamino-6-(5-phospho-D-ribitylamino)pyrimidin-4(3H)-one => 5-Amino-6-(5'-phospho-D-ribitylamino)uracil. Reaction R09377.
4) 5-Amino-6-(5'-phospho-D-ribitylamino)uracil => 5-Amino-6-(1-D-ribitylamino)uracil. Reaction R07280.
5) New starting compound: D-Ribulose 5-phosphate => L-3,4-Dihydroxybutan-2-one 4-phosphate. D-Ribulose 5-phosphate <=> L-3,4-Dihydroxybutan-2-one 4-phosphate + Formate (R07281, EC 4.1.99.12). Catalysed by 3,4-dihydroxy 2-butanone 4-phosphate synthase: ribB (JRZ79_08275).
6) 5-Amino-6-(1-D-ribitylamino)uracil + L-3,4-Dihydroxybutan-2-one 4-phosphate => 6,7-Dimethyl-8-(D-ribityl)lumazine. 5-Amino-6-(1-D-ribitylamino)uracil + L-3,4-Dihydroxybutan-2-one 4-phosphate <=> 6,7-Dimethyl-8-(D-ribityl)lumazine + 2 H2O + Orthophosphate (R04457, EC 2.5.1.78). Catalysed by 6,7-dimethyl-8-ribityllumazine synthase: ribH (JRZ79_02420).
7) 6,7-Dimethyl-8-(D-ribityl)lumazine => Riboflavin. 2 6,7-Dimethyl-8-(D-ribityl)lumazine <=> Riboflavin + 5-Amino-6-(1-D-ribitylamino)uracil (R00066, EC 2.5.1.9). Catalysed by riboflavin synthase: JRZ79_10220.
8) Riboflavin => FMN. Reaction R00549.
9) FMN => FAD. Reaction R00161.

NAD biosynthesis, aspartate => quinolinate => NAD (module M00115, partly present):
1) L-Aspartate => Iminoaspartate. L-Aspartate + Oxygen <=> Iminoaspartate + Hydrogen peroxide (R00481, EC 1.4.3.16). Catalysed by L-aspartate oxidase: JRZ79_07320.
2) Iminoaspartate => Quinolinate. Quinolinate + 2 H2O + Orthophosphate <=> Iminoaspartate + Glycerone phosphate (R04292, EC 2.5.1.72). Catalysed by quinolinate synthase: nadA (JRZ79_07315).
3) Quinolinate => Nicotinate D-ribonucleotide. Nicotinate D-ribonucleotide + Diphosphate + CO2 <=> Quinolinate + 5-Phospho-alpha-D-ribose 1-diphosphate (R03348, EC 2.4.2.19). Catalysed by nicotinate-nucleotide pyrophosphorylase (carboxylating): nadC (JRZ79_07325).
4) Nicotinate D-ribonucleotide => Deamino-NAD+. Reaction R03005.
5) Deamino-NAD+ => NAD+. ATP + Deamino-NAD+ + Ammonia <=> AMP + Diphosphate + NAD+ (R00189, EC 6.3.1.5). Catalysed by NAD+ synthase: JRZ79_07900.

Pantothenate biosynthesis, valine/L-aspartate => pantothenate (module M00119, partly present):
1) L-Valine <=> 3-Methyl-2-oxobutanoic acid. L-Valine + 2-Oxoglutarate <=> 3-Methyl-2-oxobutanoic acid + L-Glutamate (R01214, EC 2.6.1.42). Catalysed by branched-chain amino acid aminotransferase: JRZ79_01420, JRZ79_08260.
2) 3-Methyl-2-oxobutanoic acid => 2-Dehydropantoate. Reaction R01226 (panB), as in step 1 of module M00914.
3) 2-Dehydropantoate => (R)-Pantoate. Reaction R02472 (JRZ79_02790), as in step 2 of module M00914.
4) New starting compound: L-Aspartate => beta-Alanine. L-Aspartate <=> beta-Alanine + CO2 (R00489, EC 4.1.1.11). Catalysed by tyrosine decarboxylase / aspartate 1-decarboxylase: mfnA (JRZ79_01215).
5) (R)-Pantoate + beta-Alanine => Pantothenate. Reaction R02473.

C1-unit interconversion, prokaryotes (module M00140, partly present):
1) Tetrahydrofolate => 5,10-Methylenetetrahydrofolate. 5,10-Methylenetetrahydrofolate + Glycine + H2O <=> Tetrahydrofolate + L-Serine (R00945, EC 2.1.2.1). Catalysed by glycine hydroxymethyltransferase: JRZ79_05520.
2) 5,10-Methylenetetrahydrofolate <=> 5,10-Methenyltetrahydrofolate. 5,10-Methylenetetrahydrofolate + NADP+ <=> 5,10-Methenyltetrahydrofolate + NADPH (R01220, EC 1.5.1.5). Catalysed by methylenetetrahydrofolate dehydrogenase (NADP+) / methenyltetrahydrofolate cyclohydrolase: JRZ79_05525.
3) 5,10-Methenyltetrahydrofolate <=> 10-Formyltetrahydrofolate. 5,10-Methenyltetrahydrofolate + H2O <=> 10-Formyltetrahydrofolate + H+ (R01655, EC 3.5.4.9). Catalysed by methylenetetrahydrofolate dehydrogenase (NADP+) / methenyltetrahydrofolate cyclohydrolase: JRZ79_05525.
4) 10-Formyltetrahydrofolate => Tetrahydrofolate. Reaction R00943.

Lipoic acid biosynthesis, plants and bacteria, octanoyl-ACP => dihydrolipoyl-E2/H (module M00881, partly present):
1) Octanoyl-[acp] => [Lipoyl-carrier protein E2]-N6-octanoyl-L-lysine. Reaction R12427.
2) [Lipoyl-carrier protein E2]-N6-octanoyl-L-lysine => Enzyme N6-(dihydrolipoyl)lysine. [Lipoyl-carrier protein E2]-N6-octanoyl-L-lysine + [Fe-S] cluster scaffold protein carrying a [4Fe-4S]2+ cluster + 2 S-Adenosyl-L-methionine + 2 Reduced [2Fe-2S] ferredoxin + 8 H+ <=> Enzyme N6-(dihydrolipoyl)lysine + [Fe-S] cluster scaffold protein + 2 Hydrogen sulfide + 4 Fe2+ + 2 L-Methionine + 2 5'-Deoxyadenosine + 2 Oxidized [2Fe-2S] ferredoxin (R12423, EC 2.8.1.8). Catalysed by lipoyl synthase: lipA (JRZ79_08665).
3) From the substrate of step 1: Octanoyl-[acp] => [Glycine cleavage system H]-N6-octanoyl-L-lysine. Reaction R12428.
4) [Glycine cleavage system H]-N6-octanoyl-L-lysine => Dihydrolipoylprotein. [Glycine cleavage system H]-N6-octanoyl-L-lysine + [Fe-S] cluster scaffold protein carrying a [4Fe-4S]2+ cluster + 2 S-Adenosyl-L-methionine + 2 Reduced [2Fe-2S] ferredoxin + 8 H+ <=> Dihydrolipoylprotein + [Fe-S] cluster scaffold protein + 2 Hydrogen sulfide + 4 Fe2+ + 2 L-Methionine + 2 5'-Deoxyadenosine + 2 Oxidized [2Fe-2S] ferredoxin (R12424, EC 2.8.1.8). Catalysed by lipoyl synthase: lipA.

Further reactions:
L-Glutamate => L-Glutamyl-tRNA(Glu). tRNA(Glu) + L-Glutamate + ATP <=> L-Glutamyl-tRNA(Glu) + Diphosphate + AMP (R05578, EC 6.1.1.17). Catalysed by glutamyl-tRNA synthetase: JRZ79_04485.
3-Ketoglutaryl-[acp] methyl ester => 3-Hydroxyglutaryl-[acp] methyl ester. 3-Ketoglutaryl-[acp] methyl ester + NADPH + H+ <=> 3-Hydroxyglutaryl-[acp] methyl ester + NADP+ (R10116, EC 1.1.1.100). Catalysed by 3-oxoacyl-[acyl-carrier protein] reductase: JRZ79_08425.
3-Ketopimeloyl-[acp] methyl ester => 3-Hydroxypimeloyl-[acp] methyl ester. 3-Ketopimeloyl-[acp] methyl ester + NADPH + H+ <=> 3-Hydroxypimeloyl-[acp] methyl ester + NADP+ (R10120, EC 1.1.1.100). Catalysed by 3-oxoacyl-[acyl-carrier protein] reductase: JRZ79_08425.
Adenylyl-[sulfur-carrier protein] => Thiocarboxy-[sulfur-carrier protein]. [Enzyme]-S-sulfanylcysteine + Adenylyl-[sulfur-carrier protein] + Reduced acceptor <=> AMP + Thiocarboxy-[sulfur-carrier protein] + [Enzyme]-cysteine + Acceptor (R07461, EC 2.8.1.4). Catalysed by tRNA uracil 4-sulfurtransferase: JRZ79_05060.
3-Hydroxy-L-kynurenine => 3-Hydroxyanthranilate. 3-Hydroxy-L-kynurenine + H2O <=> 3-Hydroxyanthranilate + L-Alanine (R02668, EC 3.7.1.3). Catalysed by kynureninase: JRZ79_03505.
6-(Hydroxymethyl)-7,8-dihydropterin => Dihydropteroate. 6-(Hydroxymethyl)-7,8-dihydropterin + 4-Aminobenzoate <=> Dihydropteroate + H2O (R03066, EC 2.5.1.15). Catalysed by dihydropteroate synthase: JRZ79_05240.
6-Hydroxymethyl-7,8-dihydropterin diphosphate => Dihydropteroate. 6-Hydroxymethyl-7,8-dihydropterin diphosphate + 4-Aminobenzoate <=> Diphosphate + Dihydropteroate (R03067, EC 2.5.1.15). Catalysed by dihydropteroate synthase: JRZ79_05240.
UDP-glucose => UDP-glucuronate. UDP-glucose + H2O + 2 NAD+ <=> UDP-glucuronate + 2 NADH + 2 H+ (R00286, EC 1.1.1.22). Catalysed by UDPglucose 6-dehydrogenase: JRZ79_00170, JRZ79_04030.
Thiamin monophosphate => Thiamine. Thiamin monophosphate + H2O <=> Thiamine + Orthophosphate (R02135, EC 3.1.3.1). Catalysed by alkaline phosphatase: JRZ79_12165.
L-Tyrosine => Tyramine. L-Tyrosine <=> Tyramine + CO2 (R00736, EC 4.1.1.25). Catalysed by tyrosine decarboxylase / aspartate 1-decarboxylase: mfnA.
3-Aminopropanal => beta-Alanine. 3-Aminopropanal + NAD+ + H2O <=> beta-Alanine + NADH + H+ (R00904, EC 1.2.1.3). Catalysed by aldehyde dehydrogenase (NAD+): JRZ79_02965, JRZ79_09895.
Dihydrolipoylprotein => Enzyme N6-(dihydrolipoyl)lysine. Dihydrolipoylprotein + Lipoyl-carrier protein E2 <=> Glycine cleavage system H + Enzyme N6-(dihydrolipoyl)lysine (R12432, EC 2.3.1.204). Catalysed by lipoyl-[GcvH]:protein N-lipoyltransferase: JRZ79_09985.
D-Ribose 5-phosphate + D-Glyceraldehyde 3-phosphate + L-Glutamine => Pyridoxal phosphate. D-Ribose 5-phosphate + D-Glyceraldehyde 3-phosphate + L-Glutamine <=> Pyridoxal phosphate + L-Glutamate + 3 H2O + Orthophosphate (R10089, EC 4.3.3.6). Catalysed by pyridoxal 5'-phosphate synthase pdxS subunit: pdxS (JRZ79_06975); pyridoxal 5'-phosphate synthase pdxT subunit: pdxT (JRZ79_10330).
7,8-Dihydroneopterin 3'-triphosphate => 7,8-Dihydroneopterin. 7,8-Dihydroneopterin 3'-triphosphate + 3 H2O <=> 7,8-Dihydroneopterin + 3 Orthophosphate (R04620, EC 3.1.3.1). Catalysed by alkaline phosphatase: JRZ79_12165.
Heme => Heme O. Heme + H2O + trans,trans-Farnesyl diphosphate <=> Heme O + Diphosphate (R07411, EC 2.5.1.141). Catalysed by heme o synthase: cyoE (JRZ79_02555).
Heme O => Heme A. Heme O + H2O + 2 Acceptor <=> Heme A + 2 Reduced acceptor (R07412, EC 1.17.99.9). Catalysed by heme a synthase: JRZ79_06310.
7,8-Dihydroneopterin 3'-triphosphate => 6-Pyruvoyltetrahydropterin. 7,8-Dihydroneopterin 3'-triphosphate <=> 6-Pyruvoyltetrahydropterin + Triphosphate (R04286, EC 4.2.3.12). Catalysed by 6-pyruvoyltetrahydropterin/6-carboxytetrahydropterin synthase: JRZ79_03940, JRZ79_12185.
4-Methyl-5-(2-phosphooxyethyl)thiazole + 4-Amino-5-hydroxymethyl-2-methylpyrimidine diphosphate => Thiamin monophosphate. 4-Amino-5-hydroxymethyl-2-methylpyrimidine diphosphate + 4-Methyl-5-(2-phosphooxyethyl)thiazole <=> Diphosphate + Thiamin monophosphate (R03223, EC 2.5.1.3). Catalysed by hydroxymethylpyrimidine kinase / phosphomethylpyrimidine kinase / thiamine-phosphate diphosphorylase: thiD.
NAD+ => NADP+. ATP + NAD+ <=> ADP + NADP+ (R00104, EC 2.7.1.23). Catalysed by NAD+ kinase: JRZ79_02190, JRZ79_07385.
4-Amino-5-hydroxymethyl-2-methylpyrimidine => 4-Amino-2-methyl-5-(phosphooxymethyl)pyrimidine. ATP + 4-Amino-5-hydroxymethyl-2-methylpyrimidine <=> ADP + 4-Amino-2-methyl-5-(phosphooxymethyl)pyrimidine (R03471, EC 2.7.1.49). Catalysed by hydroxymethylpyrimidine kinase / phosphomethylpyrimidine kinase / thiamine-phosphate diphosphorylase: thiD.
Enzyme N6-(dihydrolipoyl)lysine <=> Enzyme N6-(lipoyl)lysine. Enzyme N6-(dihydrolipoyl)lysine + NAD+ <=> Enzyme N6-(lipoyl)lysine + NADH + H+ (R07618, EC 1.8.1.4). Catalysed by dihydrolipoyl dehydrogenase: lpdA (JRZ79_08685).
L-Methionine => S-Adenosyl-L-methionine. Orthophosphate + Diphosphate + S-Adenosyl-L-methionine <=> ATP + L-Methionine + H2O (R00177, EC 2.5.1.6). Catalysed by S-adenosylmethionine synthetase: JRZ79_05055.
Nicotinate => Nicotinate D-ribonucleotide. Nicotinate D-ribonucleotide + Diphosphate + ADP + Orthophosphate <=> Nicotinate + 5-Phospho-alpha-D-ribose 1-diphosphate + ATP + H2O + H+ (R01724, EC 6.3.4.21). Catalysed by nicotinate phosphoribosyltransferase: JRZ79_10010.
Cob(I)alamin => Cobamide coenzyme. ATP + Cob(I)alamin <=> Triphosphate + Cobamide coenzyme (R01492, EC 2.5.1.17). Catalysed by cob(I)alamin adenosyltransferase: JRZ79_06040; cob(I)alamin adenosyltransferase: JRZ79_06150.
Octanoic acid => [Lipoyl-carrier protein E2]-N6-octanoyl-L-lysine. ATP + Octanoic acid + Lipoyl-carrier protein E2 <=> [Lipoyl-carrier protein E2]-N6-octanoyl-L-lysine + AMP + Diphosphate (R12429, EC 6.3.1.20). Catalysed by lipoate---protein ligase: JRZ79_00695, JRZ79_12005.

Modules complete in this genome:
Adenine ribonucleotide biosynthesis, IMP => ADP,ATP (M00049)
De novo pyrimidine biosynthesis, glutamine (+ PRPP) => UMP (M00051)
Pyrimidine ribonucleotide biosynthesis, UMP => UDP/UTP,CDP/CTP (M00052)
F420 biosynthesis, archaea (M00378)
Heme biosynthesis, archaea, siroheme => heme (M00847)
Molybdenum cofactor biosynthesis, GTP => molybdenum cofactor (M00880)
Coenzyme A biosynthesis, archaea, 2-oxoisovalerate => 4-phosphopantoate => CoA (M00914)
Pyridoxal phosphate biosynthesis, R5P + glyceraldehyde-3P + glutamine => pyridoxal-P (M00916)
Thiamine biosynthesis, archaea, AIR (+ NAD+) => TMP/TPP (M00896)
